Pathway: Peroxisome - Leptotrichia sp. oral taxon 212
KEGG pathway leo04146
Organism: Leptotrichia sp. oral taxon 212 (Prokaryotes > Bacteria > Fusobacteriota > Leptotrichia)
Derived from the reference map by orthology, which does not show that the pathway is active here.
Only part of this genome's gene assignments is listed here.
Class: Cellular Processes > Transport and catabolism

Peroxisomes are essential organelles that play a key role in redox signalling and lipid homeostasis. They contribute to many crucial metabolic processes such as fatty acid oxidation, biosynthesis of ether lipids and free radical detoxification. The biogenesis of peroxisomes starts with the early peroxins PEX3, PEX16 and PEX19 and proceeds via several steps. The import of membrane proteins into peroxisomes needs PEX19 for recognition, targeting and insertion via docking at PEX3. Matrix proteins in the cytosol are recognized by peroxisomal targeting signals (PTS) and transported to the docking complex at the peroxisomal membrane. Peroxisomes' deficiencies lead to severe and often fatal inherited peroxisomal disorders (PD). PDs are usually classified in two groups. The first group is disorders of peroxisome biogenesis which include Zellweger syndrome, and the second group is single peroxisomal enzyme deficiencies.

Genes
* AMK43_01930: mevalonate kinase [K00869; EC 2.7.1.36]
* AMK43_07850: AMP-dependent synthetase [K01897; EC 6.2.1.3]
* AMK43_06165: superoxide dismutase [K04564; EC 1.15.1.1]
